AGORA 1.03 Clostridium sp M62/1: Histidine metabolism
Organism: Clostridium sp M62/1
5 reactions and 6 genes.

reaction | equation | compartment | EC | gene rule | PMID
Histidase | L-histidine -> Ammonium + Urocanate | cytosol | - | 411486.3.peg.3437 | -
Urocanase | Water + Urocanate -> 4-Imidazolone-5-propanoate | cytosol | 4.2.1.49 | 411486.3.peg.3440 | -
Imidazolonepropionase | 4-Imidazolone-5-propanoate + Water -> N-Formimidoyl-L-glutamate + proton | cytosol | 3.5.2, 3.5.2.7 | 411486.3.peg.3441 | -
histidinol-phosphatase | Water + L-Histidinol phosphate -> L-Histidinol + hydrogenphosphate | cytosol | 3.1.3.15 | 411486.3.peg.2464 or 411486.3.peg.2475 | -
iad[c] amidohydrolase | Water + Indole-3-acetamide -> indole-3-acetate + Ammonium | cytosol | - | 411486.3.peg.2580 | -